Histidine Metabolism in Komagataella pastoris
Subsystem of Pichia pastoris genome-scale metabolic model (pkocabas80/iPichia2), a genome-scale metabolic model of Komagataella pastoris. It holds 19 reactions and 9 genes.

reaction | equation | compartment | EC | gene rule | PMID
FTCD: formimidoyltransferase cyclodeaminase | 2 h+ + 5-formiminotetrahydrofolate ⇌ ammonium + 5,10-methenyltetrahydrofolate | cytosol | 4.3.1.4 | - | -
ALLTNr: allantoinase, reversible reaction | H2O + allantoin ⇌ h+ + allantoate | cytosol | 3.5.2.5 | PAS_chr1-3_0023 | -
ALLTAHr: Allantoate amidinohydrolase, reversible | H2O + allantoate ⇌ (-)-ureidoglycolate + Urea | cytosol | 3.5.3.4 | PAS_chr2-1_0749 | -
UGLYCHr: Ureidoglycolate hydrolase | H2O + 2 h+ + (-)-ureidoglycolate ⇌ CO2 + 2 ammonium + glyoxylate | cytosol | 3.5.3.19 | - | -
ATPPRT: ATP phosphoribosyltransferase | ATP + 5-phospho-alpha-d-ribose 1-diphosphate → diphosphate + 1-(5-phosphoribosyl)-atp | cytosol | 2.4.2.17 | PAS_chr1-4_0234 | -
PRATPP: phosphoribosyl-ATP pyrophosphatase | H2O + 1-(5-phosphoribosyl)-atp → diphosphate + h+ + 1-(5-phosphoribosyl)-amp | cytosol | 3.6.1.31 | PAS_chr1-4_0160 | -
PRAMPC: phosphoribosyl-AMP cyclohydrolase | H2O + 1-(5-phosphoribosyl)-amp → 1-(5-phosphoribosyl)-5-[(5-phosphoribosylamino)methylideneamino]imidazole-4-carboxamide | cytosol | 3.5.4.19 | PAS_chr1-4_0160 | -
PRMICIi: 1-(5-phosphoribosyl)-5-[(5-phosphoribosylamino)methylideneamino)imidazole-4-carboxamide isomerase (irreversible) | 1-(5-phosphoribosyl)-5-[(5-phosphoribosylamino)methylideneamino]imidazole-4-carboxamide → 5-[(5-phospho-1-deoxyribulos-1-ylamino)methylideneamino]-1-(5-phosphoribosyl)imidazole-4-carboxamide | cytosol | 5.3.1.16 | PAS_chr4_0343 | -
IG3PS: Imidazole-glycerol-3-phosphate synthase | l-glutamine + 5-[(5-phospho-1-deoxyribulos-1-ylamino)methylideneamino]-1-(5-phosphoribosyl)imidazole-4-carboxamide → h+ + l-glutamate + d-erythro-1-(imidazol-4-yl)glycerol 3-phosphate + 5-amino-1-(5-phospho-d-ribosyl)imidazole-4-carboxamide | cytosol | 2.4.2.- | PAS_chr4_0703 | -
IGPDH: imidazoleglycerol-phosphate dehydratase | d-erythro-1-(imidazol-4-yl)glycerol 3-phosphate → H2O + 3-(imidazol-4-yl)-2-oxopropyl phosphate | cytosol | 4.2.1.19 | PAS_chr3_0788 | -
HSTPT: histidinol-phosphate transaminase | l-glutamate + 3-(imidazol-4-yl)-2-oxopropyl phosphate → 2-oxoglutarate + l-histidinol phosphate | cytosol | 2.6.1.9 | PAS_chr2-1_0684 | -
HISTP: histidinol-phosphatase | H2O + l-histidinol phosphate → phosphate + l-histidinol | cytosol | 3.1.3.15 | PAS_chr1-1_0397 | -
HISTD1: histidinol dehydrogenase (step 1) | nad+ + l-histidinol → h+ + NADH + l-histidinal | cytosol | 1.1.1.23 | PAS_chr1-4_0160 | -
HISTD: histidinol dehydrogenase (step 2) | H2O + nad+ + l-histidinal → 2 h+ + NADH + l-histidine | cytosol | 1.1.1.23 | PAS_chr1-4_0160 | -
ARMT: hnRNP arginine N-methyltransferase | s-adenosyl-l-methionine + l-histidine → h+ + s-adenosyl-l-homocysteine + n(pai)-methyl-l-histidine | cytosol | 2.1.1.- | - | -
HISD: histidase | l-histidine → ammonium + urocanate | cytosol | 4.3.1.3 | - | -
URCN: urocanase | H2O + urocanate → 4-imidazolone-5-propanoate | cytosol | 4.2.1.49 | - | -
IZPN: imidazolonepropionase | H2O + 4-imidazolone-5-propanoate → n-formimino-l-glutamate | cytosol | 3.5.2.7 | - | -
GluForTx: Glutamate formimidoyltransferase | l-glutamate + 5-formiminotetrahydrofolate ⇌ tetrahydrofolate + n-formimino-l-glutamate | cytosol | 2.1.2.5 | - | -

Genes: PAS_chr1-4_0160, PAS_chr2-1_0749, PAS_chr1-3_0023, PAS_chr1-4_0234, PAS_chr1-1_0397, PAS_chr2-1_0684, PAS_chr4_0703, PAS_chr3_0788, PAS_chr4_0343